One subsystem of Gut microbiome atlas model msp_0043, a genome-scale metabolic model of Bacteroides coprocola (metagenomic species pangenome msp_0043): 18 reactions.
The model file names no subsystems; reactions are grouped by the subsystem or pathway that their identifiers have in BiGG, VMH, KEGG or MetaCyc, so a group may be only a fragment of its pathway.

- ATP + D-Ribose → ADP + ribose-5-phosphate in the cytosol. ATP:D-ribose 5-phosphotransferase (EC 2.7.1.15), no gene assigned.
- ATP + ribose-5-phosphate → AMP + PRPP in the cytosol. ATP:D-ribose-5-phosphate pyrophosphotransferase (EC 2.7.6.1), no gene assigned.
- ribose-5-phosphate ⇌ D-Ribulose5-phosphate in the cytosol. D-Ribose-5-phosphate ketol-isomerase (EC 5.3.1.6), no gene assigned.
- D-Ribulose5-phosphate ⇌ D-Xylulose5-phosphate in the cytosol. D-Ribulose-5-phosphate 3-epimerase (EC 5.1.3.1), no gene assigned.
- Formaldehyde + D-Ribulose5-phosphate → D-arabino-6-Phospho-hex-3-ulose in the cytosol. D-arabino-3-Hexulose 6-phosphate formaldehyde-lyase (EC 4.1.2.-), no gene assigned.
- Ribose 1-phosphate ⇌ ribose-5-phosphate in the cytosol. D-Ribose 1,5-phosphomutase (EC 5.4.2.2, 5.4.2.7), no gene assigned.
- NAD + beta-D-Glucose ⇌ NADH + H+ + Gluconolactone in the cytosol. beta-D-Glucose:NAD+ 1-oxoreductase (EC 1.1.1.47), no gene assigned.
- NADP + beta-D-Glucose ⇌ NADPH + H+ + Gluconolactone in the cytosol. beta-D-Glucose:NADP+ 1-oxoreductase (EC 1.1.1.47), no gene assigned.
- ATP + 2-keto-3-deoxygluconate → ADP + 2-Keto-3-deoxy-6-phosphogluconate in the cytosol. ATP:2-dehydro-3-deoxy-D-gluconate 6-phosphotransferase (EC 2.7.1.45), no gene assigned.
- 2-Keto-3-deoxy-6-phosphogluconate ⇌ Pyruvate + Glyceraldehyde3-phosphate in the cytosol. 2-dehydro-3-deoxy-D-gluconate-6-phosphate (EC 4.1.2.14), no gene assigned.
- deoxyribose-5-phosphate ⇌ Acetaldehyde + Glyceraldehyde3-phosphate in the cytosol. 2-Deoxy-D-ribose-5-phosphate acetaldehyde-lyase (EC 4.1.2.4), no gene assigned.
- Glyceraldehyde3-phosphate + Sedoheptulose7-phosphate → ribose-5-phosphate + D-Xylulose5-phosphate in the cytosol. Sedoheptulose-7-phosphate:D-glyceraldehyde-3-phosphate (EC 2.2.1.1), no gene assigned.
- Glyceraldehyde3-phosphate + Sedoheptulose7-phosphate ⇌ D-fructose-6-phosphate + D-Erythrose4-phosphate in the cytosol. Sedoheptulose-7-phosphate:D-glyceraldehyde-3-phosphate (EC 2.2.1.2), no gene assigned.
- NADPH + H+ + 2-Dehydro-D-gluconate → NADP + GLCN in the cytosol. D-gluconate:NADP+ oxidoreductase (EC 1.1.1.215), no gene assigned.
- H2O + 6-phospho-D-glucono-1-5-lactone → H+ + 6-Phospho-D-gluconate in the cytosol. 6-Phospho-D-glucono-1,5-lactone lactonohydrolase (EC 3.1.1.31), no gene assigned.
- deoxyribose-1-phosphate ⇌ deoxyribose-5-phosphate in the cytosol. 2-Deoxy-D-ribose 1-phosphate 1,5-phosphomutase (EC 5.4.2.7), no gene assigned.
- ADP + deoxyribose-5-phosphate ⇌ ATP + Thyminose in the cytosol. Deoxyribokinase (EC 2.7.1.15), no gene assigned.
- ATP + Glycerate → ADP + 2-Phospho-D-glycerate in the cytosol. glycerate kinase (EC 2.7.1.31), no gene assigned.

Subsystem: Pentose phosphate pathway